One subsystem of AGORA2 Campylobacter jejuni subsp jejuni xy259, a genome-scale metabolic model of Campylobacter jejuni subsp jejuni xy259, version 2.01: 9 reactions and 14 genes.

1. gluconate 2-dehydrogenase (acceptor), EC 1.1.99.3
   Flavin adenine dinucleotide oxidized + D-gluconate → 2-Dehydro-D-gluconate + Flavin adenine dinucleotide reduced  (cytosol)
   Genes: CJMHH1_RS07145
   MetaNetX MNXR82947

2. Sedoheptulose 1,7-bisphosphate D-glyceraldehyde-3-phosphate-lyase, EC 4.1.2.13
   Sedoheptulose 1,7-bisphosphate ⇌ Dihydroxyacetone phosphate + D-Erythrose 4-phosphate  (cytosol)
   Genes: CJMHH1_RS00165
   MetaNetX MNXR2186

3. Transaldolase, EC 2.2.1.2
   Glyceraldehyde 3-phosphate + Sedoheptulose 7-phosphate ⇌ D-Erythrose 4-phosphate + D-Fructose 6-phosphate  (cytosol)
   Genes: WP_002852093.1
   KEGG R01827; MetaNetX MNXR104715

4. Transketolase, EC 2.2.1.1
   D-Erythrose 4-phosphate + D-xylulose 5-phosphate(2-) ⇌ D-Fructose 6-phosphate + Glyceraldehyde 3-phosphate  (cytosol)
   Genes: WP_002858130.1 or CJMHH1_RS00405
   KEGG R01830; MetaNetX MNXR104869

5. D-xylulose-5-phosphate:thiamin diphosphate glycolaldehydetransferase
   proton + Thiamine diphosphate + D-xylulose 5-phosphate(2-) ⇌ alpha,beta-Dihydroxyethyl-ThDP + Glyceraldehyde 3-phosphate  (cytosol)
   Genes: WP_002858717.1

6. Transketolase, EC 2.2.1.1
   alpha-D-Ribose 5-phosphate + D-xylulose 5-phosphate(2-) ⇌ Glyceraldehyde 3-phosphate + Sedoheptulose 7-phosphate  (cytosol)
   Genes: CJMHH1_RS00405 or WP_002858130.1
   MetaNetX MNXR104868

7. Phosphoribosylpyrophosphate Synthetase, EC 2.7.6.1
   ATP + alpha-D-Ribose 5-phosphate ⇌ AMP + proton + 5-Phospho-alpha-D-ribose 1-diphosphate  (cytosol)
   Genes: CJMHH1_RS01145 or WP_002853293.1
   MetaNetX MNXR103215

8. Ribose-5-Phosphate Isomerase, EC 5.3.1.6
   alpha-D-Ribose 5-phosphate ⇌ D-ribulose 5-phosphate(2-)  (cytosol)
   Genes: CJMHH1_RS01110 or WP_002853308.1
   MetaNetX MNXR104084

9. Ribulose 5-Phosphate 3-Epimerase, EC 5.1.3.1
   D-ribulose 5-phosphate(2-) ⇌ D-xylulose 5-phosphate(2-)  (cytosol)
   Genes: (CJMHH1_RS02380 or WP_002858571.1) or (WP_002858190.1 or CJMHH1_RS03915)
   KEGG R01529; MetaNetX MNXR104083

Subsystem: Pentose phosphate pathway